# Cardiolipin Biosynthesis CL(14:0/i-19:0/20:0/i-21:0) (SMP0204125)

Organism: Homo sapiens
Category: Metabolic

## Description
Cardiolipin (CL) is an important component of the inner mitochondrial membrane where it constitutes about 20% of the total lipid composition. It is essential for the optimal function of numerous enzymes that are involved in mitochondrial energy metabolism (Wikipedia). Cardiolipin biosynthesis occurs mainly in the mitochondria, but there also exists an alternative synthesis route for CDP-diacylglycerol that takes place in the endoplasmic reticulum. This second route may supplement this pathway. All membrane-localized enzymes are coloured dark green in the image. First, dihydroxyacetone phosphate (or glycerone phosphate) from glycolysis is used by the cytosolic enzyme glycerol-3-phosphate dehydrogenase [NAD(+)] to synthesize sn-glycerol 3-phosphate. Second, the mitochondrial outer membrane enzyme glycerol-3-phosphate acyltransferase esterifies an acyl-group to the sn-1 position of sn-glycerol 3-phosphate to form 1-acyl-sn-glycerol 3-phosphate (lysophosphatidic acid or LPA). Third, the enzyme 1-acyl-sn-glycerol-3-phosphate acyltransferase converts LPA into phosphatidic acid (PA or 1,2-diacyl-sn-glycerol 3-phosphate) by esterifying an acyl-group to the sn-2 position of the glycerol backbone. PA is then transferred to the inner mitochondrial membrane to continue cardiolipin synthesis. Fourth, magnesium-dependent phosphatidate cytidylyltransferase catalyzes the conversion of PA into CDP-diacylglycerol. Fifth, CDP-diacylglycerol--glycerol-3-phosphate 3-phosphatidyltransferase synthesizes phosphatidylglycerophosphate (PGP). Sixth, phosphatidylglycerophosphatase and protein-tyrosine phosphatase dephosphorylates PGP to form phosphatidylglycerol (PG). Last, cardiolipin synthase catalyzes the synthesis of cardiolipin by transferring a phosphatidyl group from a second CDP-diacylglycerol to PG. It requires a divalent metal cation cofactor.

## References
PMID 16678169, PMID 21173190, PMID 22409430, PMID 16460752, PMID 24549054, PMID 7772607, PMID 14702039, PMID 17974005